Tyrosine metabolism in Enterococcus faecalis 12030
Subsystem of AGORA2 Enterococcus faecalis 12030, a genome-scale metabolic model of Enterococcus faecalis 12030, version 2.01. It holds 5 reactions and 7 genes.

- L-dopa + H+ → CO2 + Dopamine in the cytosol. 3-Hydroxy-L-Tyrosine Carboxy-Lyase (EC 4.1.1.28), encoded by 1169282.3.1045.peg.
- NAD+ + Prephenate → 3-(4-hydroxyphenyl)pyruvate + CO2 + NADH in the cytosol. prephenate dehydrogenase (EC 1.3.1.12), encoded by 1169282.3.1907_15.peg.
- 2-Oxoglutarate + L-tyrosine ⇌ 3-(4-hydroxyphenyl)pyruvate + L-glutamate in the cytosol. Tyrosine Transaminase (EC 2.6.1.1, 2.6.1.5, 2.6.1.57, 2.6.1.9), encoded by 1169282.3.1317_21.peg or 1169282.3.153_21.peg or 1169282.3.2492_21.peg or 1169282.3.546_16_21.peg or 1169282.3.546_16_21.peg.
- NADP+ + Prephenate → 3-(4-hydroxyphenyl)pyruvate + CO2 + NADPH in the cytosol. PrephenateNADP+ oxidoreductase(decarboxylating) (EC 1.3.1.13), encoded by WM5_RS13040.
- H+ + L-tyrosine → CO2 + Tyramine in the cytosol. L-Tyrosine Carboxy-Lyase (EC 4.1.1.25, 4.1.1.28), encoded by 1169282.3.1045.peg.